S73_minglc_871_04-11-2021 (andreas-wagner-uzh/community-assembly-2022): Phenylpropanoid biosynthesis
Organism: an organism or community that the file does not name
4 reactions.
The model file names no subsystems; reactions are grouped by the subsystem or pathway that their identifiers have in BiGG, VMH, KEGG or MetaCyc, so a group may be only a fragment of its pathway.

- ATP + CoA + cinnm → PPi + AMP + Cinnamoyl-CoA in the cytosol. trans-Cinnamate:CoA ligase (AMP-forming), no gene assigned.
- 4-Coumaroyl-CoA + quin → CoA + p-Coumaroyl quinic acid in the cytosol. p-coumaroyl-CoA:quinate hydroxycinnamoyltransferase, no gene assigned.
- NADPH + O2 + H+ + p-Coumaroyl quinic acid → H2O + NADP + Chlorogenate in the cytosol. trans-5-O-(4-coumaroyl)-D-quinate,NADPH:oxygen oxidoreductase, no gene assigned.
- ATP + CoA + Caffeate → PPi + AMP + Caffeoyl-CoA in the cytosol. 3,4-Dihydroxy-trans-cinnamate:CoA ligase (AMP-forming), no gene assigned.